Pyruvate metabolism in Helicobacter pylori HPAG1
Subsystem of AGORA2 Helicobacter pylori HPAG1, a genome-scale metabolic model of Helicobacter pylori HPAG1, version 2.01. It holds 8 reactions and 13 genes.
Reactions are grouped by the subsystem they have in other AGORA2 strains.

1. Acetyl-CoA:carbon-dioxide ligase (ADP-forming) (ACCOACL), EC 6.4.1.2
   Acetyl-CoA + Carboxybiotin-carboxyl-carrier protein => Holocarboxylase (biotin covalent bound to Lys residue of apoC) + Malonyl-CoA  (cytoplasm)
   Genes: HPAG1_RS04720 and HPAG1_RS02740

2. Acyl-CoA hydrolase (ACOAH)
   Acyl coenzyme A + H2O <=> R total + CoA + 2 H+  (cytoplasm)
   Genes: HPAG1_RS04400

3. (R)-Acetoin racemase (ACTNR)
   (R)-Acetoin <=> (S)-Acetoin  (cytoplasm)
   Genes: WP_000861492.1 or HPAG1_RS07475

4. (S)-alpha-hydroxyglutarate dehydrogenase (AHGDH)
   NAD+ + (S)-2-Hydroxyglutarate <=> 2-Oxoglutarate + H+ + NADH  (cytoplasm)
   Genes: WP_000285161.1

5. alcohol dehydrogenase (glycerol) (ALCD19), EC 1.1.1.1
   D-Glyceraldehyde + H+ + NADH <=> Glycerol + NAD+  (cytoplasm)
   Genes: HPAG1_RS05290

6. Pyruvate-flavodoxin oxidoreductase (EC 1.2.7.-) (POR4), EC 1.2.7.1
   Acetyl-CoA + CO2 + Reduced ferredoxin <=> CoA + Oxidized ferredoxin + H+ + Pyruvate  (cytoplasm)
   Genes: HPAG1_RS05320 or HPAG1_RS05335 or HPAG1_RS05330 or HPAG1_RS05325

7. 2-aceto-2-hydroxybutanoate synthase (ACHBS), EC 2.2.1.6
   2-Oxobutanoate + H+ + Pyruvate => (S)-2-Aceto-2-hydroxybutanoate + CO2  (cytoplasm)
   Genes: WP_000751304.1

8. phosphotransacetylase (PTAr), EC 2.3.1.8
   Acetyl-CoA + phosphate <=> Acetyl phosphate + CoA  (cytoplasm)
   Genes: HPAG1_RS04480

Genes: HPAG1_RS04720, HPAG1_RS02740, WP_000751304.1, HPAG1_RS04400, WP_000861492.1, HPAG1_RS07475, WP_000285161.1, HPAG1_RS05290, HPAG1_RS05320, HPAG1_RS05335, HPAG1_RS05330, HPAG1_RS05325, HPAG1_RS04480